One subsystem of PC (cumbof/muODE), a genome-scale metabolic model of an organism or community that the file does not name: 12 reactions and 7 genes.

1. (S)-Lactate:NAD+ oxidoreductase, EC 1.1.1.27
   NAD + L-Lactate <-> Pyruvate + H+ + NADH  (cytosol)
   Genes: CP102288_1_230

2. (S)-malate hydro-lyase (fumarate-forming), EC 4.2.1.2
   L-Malate <-> H2O + Fumarate  (cytosol)
   Genes: CP102288_1_58

3. fumarate reductase, EC 1.3.5.1
   Fumarate + Menaquinol 8 -> Succinate + Menaquinone 8  (cytosol)
   Genes: CP102288_1_1916

4. Propanoyl-CoA: succinate CoA-transferase, EC 2.8.3.27
   Propionyl-CoA + Succinate <-> Propionate + Succinyl-CoA  (cytosol)
   Genes: CP102288_1_2386

5. fumarate reductase complex (i.e. FRD, involved in anaerobic respiration, repressed in aerobic respiration), EC 1.3.5.1
   Succinate + Ubiquinone-8 -> Fumarate + Ubiquinol-8  (cytosol)
   Genes: CP102288_1_1916

6. fumarate reductase, EC 1.3.5.1
   Fumarate + 2-Demethylmenaquinol 8 -> Succinate + 2-Demethylmenaquinone 8  (cytosol)
   Genes: CP102288_1_1916

7. Succinic dehydrogenase, EC 1.3.5.1
   Succinate + Ubiquinone-6 -> Fumarate + Ubiquinol-6  (cytosol)
   Genes: CP102288_1_1916

8. fumarate reductase, EC 1.3.5.1
   Fumarate + Menaquinol6 -> Succinate + Menaquinone6  (cytosol)
   Genes: CP102288_1_1916

9. succinate dehydrogenase (menaquinol 7:0 proton), EC 1.3.5.1
   Fumarate [cytosol] + mql7 [extracellular space] <-> Succinate [cytosol] + Menaquinone 7 [extracellular space]
   Genes: CP102288_1_1916

10. succinate dehydrogenase (methylmenaquinol 7: 0proton), EC 1.3.5.1
   Fumarate [cytosol] + methymenaquinol 7 [extracellular space] -> Succinate [cytosol] + methylmenaquinone 7 [extracellular space]
   Genes: CP102288_1_1916

11. 3-Mercaptolactate:NAD+ oxidoreductase, EC 1.1.1.27
   NAD + 3-Mercaptolactate <-> H+ + NADH + Mercaptopyruvate  (cytosol)
   Genes: CP102288_1_230

12. methylmalonyl-CoA carboxy-lyase, EC 4.1.1.9
   H+ + L-methylmalonyl-CoA -> CO2 + Propionyl-CoA  (cytosol)
   Genes: (CP102288_1_605 and CP102288_1_985) or CP102288_1_2353

Subsystem: PWY-8086-GS